A KEGG organism pathway
Organism: Halobacterium salinarum NRC-34001 (Prokaryotes > Archaea > Methanobacteriota > Halobacterium)
Projected from a reference pathway through KEGG orthologs, so not all of it need apply to this organism.

## Reaction sequence 1
1. L-Serine <=> O-Acetyl-L-serine. L-Serine + Acetyl-CoA <=> O-Acetyl-L-serine + CoA (R00586, EC 2.3.1.30). Catalysed by serine O-acetyltransferase: cysE (LJ422_06030).
2. O-Acetyl-L-serine + Hydrogen sulfide => L-Cysteine. O-Acetyl-L-serine + Hydrogen sulfide <=> L-Cysteine + Acetate (R00897, EC 2.5.1.47). Catalysed by cysteine synthase: LJ422_02540, LJ422_05315.

## Reaction sequence 2 (genes listed for only part of it)
1. L-Aspartate => 4-Phospho-L-aspartate. ATP + L-Aspartate <=> ADP + 4-Phospho-L-aspartate (R00480, EC 2.7.2.4). Catalysed by aspartate kinase: LJ422_09610.
2. 4-Phospho-L-aspartate => L-Aspartate 4-semialdehyde. L-Aspartate 4-semialdehyde + Orthophosphate + NADP+ <=> 4-Phospho-L-aspartate + NADPH + H+ (R02291, EC 1.2.1.11). Catalysed by aspartate-semialdehyde dehydrogenase: asd (LJ422_05845).
3. L-Aspartate 4-semialdehyde <=> L-Homoserine. L-Homoserine + NAD+ <=> L-Aspartate 4-semialdehyde + NADH + H+ (R01773, EC 1.1.1.3). Catalysed by homoserine dehydrogenase: LJ422_10740. Alternatively: L-Homoserine + NADP+ <=> L-Aspartate 4-semialdehyde + NADPH + H+ (R01775, EC 1.1.1.3). Catalysed by homoserine dehydrogenase: LJ422_10740.
4. L-Homoserine <=> O-Succinyl-L-homoserine. Succinyl-CoA + L-Homoserine <=> CoA + O-Succinyl-L-homoserine (R01777, EC 2.3.1.46). Catalysed by homoserine O-acetyltransferase/O-succinyltransferase: metX (LJ422_09790).
5. O-Succinyl-L-homoserine => L-Cystathionine. O-Succinyl-L-homoserine + L-Cysteine <=> L-Cystathionine + Succinate (R03260, EC 2.5.1.48). Catalysed by cystathionine gamma-synthase: LJ422_04790.
6. From the product of step 3: L-Homoserine => O-Phospho-L-homoserine. ATP + L-Homoserine <=> ADP + O-Phospho-L-homoserine (R01771, EC 2.7.1.39). Catalysed by homoserine kinase: LJ422_07235.
7. O-Phospho-L-homoserine => L-Cystathionine. Reaction R13363. No gene is listed for this step.
8. L-Cystathionine => L-Homocysteine. Reaction R01286. No gene is listed for this step.
9. L-Homocysteine => L-Methionine. 5-Methyltetrahydropteroyltri-L-glutamate + L-Homocysteine <=> Tetrahydropteroyltri-L-glutamate + L-Methionine (R04405, EC 2.1.1.14). Catalysed by 5-methyltetrahydropteroyltriglutamate--homocysteine methyltransferase: LJ422_04750.

## Reaction sequence 3 (genes listed for only part of it)
1. L-Methionine => S-Adenosyl-L-methionine. Orthophosphate + Diphosphate + S-Adenosyl-L-methionine <=> ATP + L-Methionine + H2O (R00177, EC 2.5.1.6). Catalysed by S-adenosylmethionine synthetase: LJ422_05300.
2. S-Adenosyl-L-methionine => S-Adenosyl-L-homocysteine. Reaction R04858. No gene is listed for this step.
3. S-Adenosyl-L-homocysteine => L-Homocysteine. S-Adenosyl-L-homocysteine + H2O <=> Adenosine + L-Homocysteine (R00192, EC 3.13.2.1). Catalysed by adenosylhomocysteinase: LJ422_09080.
4. L-Serine + L-Homocysteine => L-Cystathionine. Reaction R01290. No gene is listed for this step.

## Further reactions
- L-Cystathionine <=> L-Cysteine. L-Cystathionine + H2O <=> L-Cysteine + Ammonia + 2-Oxobutanoate (R01001, EC 4.4.1.1). Catalysed by cystathionine gamma-lyase: LJ422_03275.
- Methanethiol => L-Methionine. O-Acetyl-L-homoserine + Methanethiol <=> L-Methionine + Acetate (R00651, EC 2.5.1.49). Catalysed by O-acetylhomoserine (thiol)-lyase: LJ422_09795.
- 5'-Methylthioadenosine => 5'-S-Methyl-5'-thioinosine. 5'-Methylthioadenosine + H2O <=> 5'-S-Methyl-5'-thioinosine + Ammonia (R09660, EC 3.5.4.31). Catalysed by 5-methylthioadenosine/S-adenosylhomocysteine deaminase: LJ422_04930, LJ422_09075.
- S-Inosyl-L-homocysteine => S-Adenosyl-L-homocysteine. S-Adenosyl-L-homocysteine + H2O <=> S-Inosyl-L-homocysteine + Ammonia (R00193, EC 3.5.4.28). Catalysed by 5-methylthioadenosine/S-adenosylhomocysteine deaminase: LJ422_04930, LJ422_09075.
- L-Homoserine => O-Acetyl-L-homoserine. Acetyl-CoA + L-Homoserine <=> CoA + O-Acetyl-L-homoserine (R01776, EC 2.3.1.31). Catalysed by homoserine O-acetyltransferase/O-succinyltransferase: metX.
- O-Acetyl-L-homoserine => L-Homocysteine. O-Acetyl-L-homoserine + Hydrogen sulfide <=> L-Homocysteine + Acetate (R01287, EC 2.5.1.49). Catalysed by O-acetylhomoserine (thiol)-lyase: LJ422_09795.
- O-Acetyl-L-homoserine => L-Homocysteine. O-Acetyl-L-homoserine + Thiosulfate + Thioredoxin + H+ <=> L-Homocysteine + Sulfite + Thioredoxin disulfide + Acetate (R02026). Catalysed by cystathionine gamma-synthase: LJ422_04790; O-acetylhomoserine (thiol)-lyase: LJ422_09795.
- O-Acetyl-L-homoserine => L-Cystathionine. O-Acetyl-L-homoserine + L-Cysteine <=> L-Cystathionine + Acetate (R03217, EC 2.5.1.48). Catalysed by cystathionine gamma-synthase: LJ422_04790.
- O-Succinyl-L-homoserine => 2-Oxobutanoate. O-Succinyl-L-homoserine + H2O <=> 2-Oxobutanoate + Succinate + Ammonia (R00999, EC 2.5.1.48). Catalysed by cystathionine gamma-synthase: LJ422_04790.
- 2-Oxobutanoate <=> (S)-2-Aminobutanoate. (S)-2-Aminobutanoate + 2-Oxoglutarate <=> 2-Oxobutanoate + L-Glutamate (R10991, EC 2.6.1.42). Catalysed by branched-chain amino acid aminotransferase: LJ422_01640, LJ422_08530.
- O-Succinyl-L-homoserine => L-Homocysteine. O-Succinyl-L-homoserine + Hydrogen sulfide <=> L-Homocysteine + Succinate (R01288, EC 2.5.1.48). Catalysed by cystathionine gamma-synthase: LJ422_04790.
- L-Cysteine <=> Pyruvate. L-Cysteine + H2O <=> Hydrogen sulfide + Pyruvate + Ammonia (R00782, EC 4.4.1.1). Catalysed by cystathionine gamma-lyase: LJ422_03275.
- 3-Sulfino-L-alanine => 3-Sulfinylpyruvate. 3-Sulfino-L-alanine + 2-Oxoglutarate <=> 3-Sulfinylpyruvate + L-Glutamate (R02619, EC 2.6.1.1). Catalysed by aspartate aminotransferase: LJ422_02100, LJ422_02635.
- Mercaptopyruvate => Pyruvate. Mercaptopyruvate + Thioredoxin <=> Hydrogen sulfide + Pyruvate + Thioredoxin disulfide (R03105, EC 2.8.1.2). Catalysed by thiosulfate/3-mercaptopyruvate sulfurtransferase: LJ422_09680, LJ422_09685.
- L-Cysteine <=> Mercaptopyruvate. L-Cysteine + 2-Oxoglutarate <=> Mercaptopyruvate + Glutamate (R00896, EC 2.6.1.1). Catalysed by aspartate aminotransferase: LJ422_02100, LJ422_02635.
- L-Cysteate <=> 3-Sulfopyruvate. L-Cysteate + 2-Oxoglutarate <=> 3-Sulfopyruvate + L-Glutamate (R02433, EC 2.6.1.1). Catalysed by aspartate aminotransferase: LJ422_02100, LJ422_02635.
- L-Cystine => Thiocysteine. L-Cystine + H2O <=> Pyruvate + Ammonia + Thiocysteine (R02408, EC 4.4.1.1). Catalysed by cystathionine gamma-lyase: LJ422_03275.
- 3-Phosphonooxypyruvate <=> 3-Phospho-D-glycerate. 3-Phospho-D-glycerate + NAD+ <=> 3-Phosphonooxypyruvate + NADH + H+ (R01513, EC 1.1.1.95). Catalysed by D-3-phosphoglycerate dehydrogenase / 2-oxoglutarate reductase: serA (LJ422_09810).
- O-Phospho-L-serine => L-Cysteine. O-Phospho-L-serine + Hydrogen sulfide <=> L-Cysteine + Orthophosphate (R07274, EC 2.5.1.47). Catalysed by cysteine synthase: LJ422_02540, LJ422_05315.
- (2R)-3-Sulfolactate <=> 3-Sulfopyruvate. (2R)-3-Sulfolactate + NAD+ <=> 3-Sulfopyruvate + NADH + H+ (R07136, EC 1.1.1.37). Catalysed by malate dehydrogenase: LJ422_09570.

Name of this pathway: Cysteine and methionine metabolism - Halobacterium salinarum NRC-34001
KEGG pathway hanr00270
Class: Metabolism > Amino acid metabolism

Cysteine and methionine are sulfur-containing amino acids. Cysteine is synthesized from serine through different pathways in different organism groups. In bacteria and plants, cysteine is converted from serine (via acetylserine) by transfer of hydrogen sulfide. In animals, methionine-derived homocysteine is used as sulfur source and its condensation product with serine (cystathionine) is converted to cysteine. Cysteine is metabolized to pyruvate in multiple routes. Methionine is an essential amino acid, which animals cannot synthesize. In bacteria and plants, methionine is synthesized from aspartate. S-Adenosylmethionine (SAM), synthesized from methionine and ATP, is a methyl group donor in many important transfer reactions including DNA methylation for regulation of gene expression. SAM may also be used to regenerate methionine in the methionine salvage pathway.

## Modules complete in this genome
- Cysteine biosynthesis, serine => cysteine (M00021)
